One subsystem of A3R16 (sirno/niche_expansion_data), a genome-scale metabolic model of an organism or community that the file does not name: 3 reactions and 4 genes.
The model file names no subsystems; reactions are grouped by the subsystem or pathway that their identifiers have in BiGG, VMH, KEGG or MetaCyc, so a group may be only a fragment of its pathway.

- Reduced FMN + O2 + Taurine -> Aminoacetaldehyde + FMN + H+ + H2O + Sulfite in the cytosol. FMNH2 dependent monooxygenase, no gene assigned.
- Aminoacetaldehyde + H2O + Nicotinamide adenine dinucleotide -> Glycine + 2 H+ + Nicotinamide adenine dinucleotide - reduced in the cytosol. Aminoacetaldehyde oxidation, encoded by SEED_fig_6666666_304718_peg_902.
- 5 H+ + 3 Nicotinamide adenine dinucleotide phosphate - reduced + Sulfite -> 3 H2O + Hydrogen sulfide + 3 Nicotinamide adenine dinucleotide phosphate in the cytosol. Sulfite reductase (NADPH2) (EC 1.8.1.2), encoded by SEED_fig_6666666_304718_peg_3153 or SEED_fig_6666666_304718_peg_341 or (SEED_fig_6666666_304718_peg_3153 and SEED_fig_6666666_304718_peg_3154).

Subsystem: Sulfur metabolism